Glycine and Serine Metabolism in Bradyrhizobium diazoefficiens USDA 110
Subsystem of EMBL GEMs Bradyrhizobium diazoefficiens USDA 110, a genome-scale metabolic model of Bradyrhizobium diazoefficiens USDA 110. It holds 9 reactions and 15 genes.
The model file names no subsystems; reactions are grouped by the subsystem or pathway that their identifiers have in BiGG, VMH, KEGG or MetaCyc, so a group may be only a fragment of its pathway.

1. D-serine dehydrogenase
   Nicotinamide adenine dinucleotide phosphate + D-Serine <-> 2-Aminomalonate semialdehyde + H+ + Nicotinamide adenine dinucleotide phosphate - reduced  (cytosol)
   Genes: NP_770280.1

2. L-serine dehydrogenase, EC 1.1.1.276
   Nicotinamide adenine dinucleotide phosphate + L-Serine <-> 2-Aminomalonate semialdehyde + H+ + Nicotinamide adenine dinucleotide phosphate - reduced  (cytosol)
   Genes: NP_767194.1 or NP_770280.1

3. Glycerate kinase, EC 2.7.1.31
   ATP + (R)-Glycerate -> D-Glycerate 2-phosphate + ADP + H+  (cytosol)
   Genes: NP_774470.1

4. Phosphoglycerate dehydrogenase, EC 1.1.1.95
   3-Phospho-D-glycerate + Nicotinamide adenine dinucleotide -> 3-Phosphohydroxypyruvate + H+ + Nicotinamide adenine dinucleotide - reduced  (cytosol)
   Genes: NP_769813.1 or NP_771198.1 or NP_773327.1 or NP_774041.1 or NP_774605.1

5. Phosphoserine transaminase, EC 2.6.1.52
   3-Phosphohydroxypyruvate + L-Glutamate -> 2-Oxoglutarate + O-Phospho-L-serine  (cytosol)
   Genes: NP_774042.1

6. Phosphoserine phosphatase (L-serine), EC 3.1.3.3
   H2O + O-Phospho-L-serine -> Phosphate + L-Serine  (cytosol)
   Genes: NP_773145.1

7. Glycine hydroxymethyltransferase, reversible, EC 2.1.2.1
   L-Serine + 5,6,7,8-Tetrahydrofolate <-> Glycine + H2O + 5,10-Methylenetetrahydrofolate  (cytosol)
   Genes: NP_771673.1 or NP_772552.1

8. L-serine deaminase, EC 4.3.1.19
   L-Serine -> Ammonium + Pyruvate  (cytosol)
   Genes: NP_771371.1

9. L-threonine dehydrogenase, EC 1.1.1.103
   Nicotinamide adenine dinucleotide + L-Threonine -> L-2-Amino-3-oxobutanoate + H+ + Nicotinamide adenine dinucleotide - reduced  (cytosol)
   Genes: NP_772206.1 or NP_772993.1